Pyruvate metabolism in Thermoanaerobacterium thermosaccharolyticum (strain ATCC 7956 / DSM 571 / NCIB 9385 / NCA 3814)
Subsystem of Path2Models BMID000000141508, a genome-scale metabolic model of Thermoanaerobacterium thermosaccharolyticum (strain ATCC 7956 / DSM 571 / NCIB 9385 / NCA 3814). It holds 32 reactions and 43 genes.
The model assigns no subsystems; reactions are grouped by the KEGG pathway of their KEGG reaction, so a group may be only a fragment of its pathway. Arrows are two-way because the pipeline did not curate directions.

reaction | equation | compartment | EC | gene rule | PMID
MNXR2338_i: (S)-malate hydro-lyase (fumarate-forming) | H2O + fumarate(2-) ⇌ (S)-malate | intracellular | 4.2.1.2 | TTHE_RS00385 [Tthe_0069] or TTHE_RS00390 [Tthe_0070] or MetaCyc_GHGH_81_MONOMER | -
MNXR3470_i: (S)-malate:NAD+ oxidoreductase (decarboxylating) | NAD(+) + (S)-malate ⇌ NADH(2-) + CO(2) + pyruvate | intracellular | 1.1.1.38, 1.1.1.39, 1.1.1.40, 4.1.1.3 | TTHE_RS01960 [Tthe_0395] | -
MNXR3932_i: oxaloacetate carboxy-lyase (pyruvate-forming) | H(+) + oxaloacetate ⇌ CO(2) + pyruvate | intracellular | 1.1.1.38, 1.1.1.40, 4.1.1.-, 4.1.1.3 | TTHE_RS06710 [Tthe_1352] | -
MNXR59103_i: pyruvate:thiamin diphosphate acetaldehydetransferase (decarboxylating) | H(+) + H(+) + pyruvate + Thiamine diphosphate ⇌ CO(2) + 2-Hydroxyethyl-ThPP | intracellular | 1.2.4.1, 2.2.1.6, 4.1.1.1 | ilvN [Tthe_0012] or ilvB [Tthe_0019] or lpdA [Tthe_1955] | -
MNXR59470_i: R03270 | H(+) + [Dihydrolipoyllysine-residue acetyltransferase] S-acetyldihydrolipoyllysine + Thiamine diphosphate ⇌ 2-Hydroxyethyl-ThPP + Enzyme N6-(lipoyl)lysine | intracellular | 1.2.4.1 | lpdA [Tthe_1955] | -
MNXR60456_i: enzyme N6-(dihydrolipoyl)lysine:NAD+ oxidoreductase | H(+) + NADH(2-) + Enzyme N6-(lipoyl)lysine ⇌ dihydrolipoylprotein + NAD(+) | intracellular | 1.8.1.4 | lpdA [Tthe_1955] or TTHE_RS02485 [Tthe_0487] or TTHE_RS02490 [Tthe_0488] or TTHE_RS02495 [Tthe_0489] or TTHE_RS02500 [Tthe_0490] or TTHE_RS12920 [Tthe_2603] or TTHE_RS12925 [Tthe_2604] | -
MNXR15075_i: acetyl-CoA:enzyme N6-(dihydrolipoyl)lysine S-acetyltransferase | dihydrolipoylprotein + acetyl-CoA(4-) ⇌ CoA + [Dihydrolipoyllysine-residue acetyltransferase] S-acetyldihydrolipoyllysine | intracellular | 2.3.1.12 | lpdA [Tthe_1955] | -
MNXR3215_i: (S)-Lactate:NAD+ oxidoreductase | H(+) + NADH(2-) + pyruvate ⇌ (S)-lactate + NAD(+) | intracellular | 1.1.1.27 | TTHE_RS12000 [Tthe_2412] or MetaCyc_GHGH_2486_MONOMER | -
MNXR3190_i: (S)-Lactate:ferricytochrome-c 2-oxidoreductase | 2 H(+) + pyruvate + 2 ferrocytochrome c ⇌ (S)-lactate + 2 ferricytochrome c | intracellular | 1.1.2.3 | TTHE_RS12000 [Tthe_2412] | -
MNXR6946_i: (S)-Lactate:oxaloacetate oxidoreductase | pyruvate + (S)-malate ⇌ (S)-lactate + oxaloacetate | intracellular | 1.1.99.7 | TTHE_RS12000 [Tthe_2412] | -
MNXR3204_i: (S)-lactaldehyde:NAD+ oxidoreductase | H2O + (S)-lactaldehyde + NAD(+) ⇌ 2 H(+) + NADH(2-) + (S)-lactate | intracellular | 1.2.1.-, 1.2.1.21, 1.2.1.22 | - | -
MNXR353_i: acetaldehyde:NAD+ oxidoreductase (CoA-acetylating) | H(+) + NADH(2-) + acetyl-CoA(4-) ⇌ CoA + acetaldehyde + NAD(+) | intracellular | 1.2.1.10 | adhE [Tthe_2646] or MetaCyc_GHGH_2720_MONOMER | -
MNXR3212_i: (R)-Lactate:NAD+ oxidoreductase | H(+) + NADH(2-) + pyruvate ⇌ (R)-lactate + NAD(+) | intracellular | 1.1.1.28 | MetaCyc_GHGH_2667_MONOMER or MetaCyc_GHGH_2464_MONOMER | -
MNXR2772_i: (R)-S-Lactoylglutathione hydrolase | H(+) + (R)-lactate + glutathione ⇌ (R)-S-lactoylglutathionate(1-) + H2O | intracellular | 3.1.2.6 | - | -
MNXR3231_i: (R)-S-Lactoylglutathione methylglyoxal-lyase (isomerizing) | methylglyoxal + glutathione ⇌ (R)-S-lactoylglutathionate(1-) | intracellular | 4.4.1.5 | MetaCyc_GHGH_1990_MONOMER | -
MNXR3464_i: (S)-malate:NAD+ oxidoreductase | H(+) + NADH(2-) + oxaloacetate ⇌ NAD(+) + (S)-malate | intracellular | 1.1.1.299, 1.1.1.37, 1.1.1.38 | MetaCyc_GHGH_2486_MONOMER | -
MNXR4112_i: Pyruvate:carbon-dioxide ligase (ADP-forming) | pyruvate + ATP + bicarbonate ⇌ H(+) + oxaloacetate + ADP + phosphate | intracellular | 6.4.1.1 | TTHE_RS06710 [Tthe_1352] | -
MNXR56605_i: pyruvate:ferredoxin 2-oxidoreductase (CoA-acetylating) | H(+) + CO(2) + reduced ferredoxin + acetyl-CoA(4-) ⇌ CoA + oxidized ferredoxin + pyruvate | intracellular | 1.2.7.-, 1.2.7.1 | lpdA [Tthe_1955] or nifJ [Tthe_0338] or nifJ [Tthe_2243] or MetaCyc_GHGH_355_MONOMER or MetaCyc_GHGH_522_MONOMER or MetaCyc_GHGH_2317_MONOMER | -
MNXR4545_i: ATP:pyruvate 2-O-phosphotransferase | pyruvate + ATP ⇌ H(+) + ADP + phosphoenolpyruvate | intracellular | 2.7.1.40 | pyk [Tthe_0771] or ndk [Tthe_1025] or MetaCyc_GHGH_806_MONOMER | -
MNXR4389_i: ATP:pyruvate,phosphate phosphotransferase | pyruvate + ATP + phosphate ⇌ H(+) + diphosphate(3-) + AMP + phosphoenolpyruvate | intracellular | 2.7.9.1 | ppdK [Tthe_1206] or MetaCyc_GHGH_1245_MONOMER | -
MNXR15015_i: NTP:pyruvate O2-phosphotransferase | pyruvate + ribonucleoside triphosphate ⇌ ribonucleoside diphosphate + phosphoenolpyruvate | intracellular | 2.7.1.40 | pyk [Tthe_0771] | -
MNXR4414_i: ATP:pyruvate,water phosphotransferase | H2O + pyruvate + ATP ⇌ 2 H(+) + AMP + phosphoenolpyruvate + phosphate | intracellular | 2.7.9.2 | pyk [Tthe_0771] | -
MNXR8294_i: diphosphate:acetate phosphotransferase | acetyl phosphate(2-) + phosphate ⇌ diphosphate(3-) + acetate | intracellular | 2.7.2.12 | TTHE_RS07450 [Tthe_1501] | -
MNXR390_i: ATP:acetate phosphotransferase | acetyl phosphate(2-) + ADP ⇌ acetate + ATP | intracellular | 2.7.2.1, 2.7.2.15 | TTHE_RS07450 [Tthe_1501] or MetaCyc_GHGH_1544_MONOMER | -
MNXR429_i: Acetyl-CoA hydrolase | H2O + acetyl-CoA(4-) ⇌ H(+) + CoA + acetate | intracellular | 3.1.2.1 | TTHE_RS08225 [Tthe_1655] or MetaCyc_GHGH_1701_MONOMER | -
MNXR461_i: Acetyl phosphate phosphohydrolase | H2O + acetyl phosphate(2-) ⇌ H(+) + acetate + phosphate | intracellular | 3.6.1.7 | TTHE_RS10075 [Tthe_2024] | -
MNXR9724_i: Acetate:CoA ligase (ADP-forming) | CoA + acetate + ATP ⇌ acetyl-CoA(4-) + ADP + phosphate | intracellular | 6.2.1.13 | - | -
MNXR341_i: Acetyl-CoA:acetyl-CoA C-acetyltransferase | CoA + acetoacetyl-CoA(4-) ⇌ 2 acetyl-CoA(4-) | intracellular | 2.3.1.16, 2.3.1.9 | TTHE_RS08230 [Tthe_1656] | -
MNXR3135_i: acetyl-CoA:3-methyl-2-oxobutanoate C-acetyltransferase (thioester-hydrolysing, carboxymethyl-forming) | H2O + acetyl-CoA(4-) + 3-methyl-2-oxobutanoate ⇌ H(+) + CoA + (2S)-2-isopropylmalate(2-) | intracellular | 2.3.3.13, 4.1.3.12 | TTHE_RS00075 [Tthe_0014] or cimA [Tthe_2053] or MetaCyc_GHGH_2114_MONOMER | -
MNXR2925_i: acetyl-CoA:2-oxoglutarate C-acetyltransferase (thioester-hydrolysing, carboxymethyl forming) | H2O + 2-oxoglutarate + acetyl-CoA(4-) ⇌ H(+) + (2R)-homocitrate + CoA | intracellular | 2.3.3.14, 4.1.3.21 | nifV [Tthe_2229] or MetaCyc_GHGH_2114_MONOMER or MetaCyc_GHGH_2303_MONOMER | -
MNXR4502_i: acetyl-CoA:phosphate acetyltransferase | CoA + acetyl phosphate(2-) ⇌ acetyl-CoA(4-) + phosphate | intracellular | 2.3.1.8 | pta [Tthe_1502] or MetaCyc_GHGH_1545_MONOMER | -
MNXR4175_i: Acetyl-CoA:formate C-acetyltransferase | CoA + pyruvate ⇌ acetyl-CoA(4-) + formate | intracellular | 1.97.1.4, 2.3.1.54 | lpdA [Tthe_1955] | -

Genes: TTHE_RS12000, MetaCyc_GHGH_2486_MONOMER, pyk, ndk, MetaCyc_GHGH_806_MONOMER, lpdA, TTHE_RS02485, TTHE_RS02490, TTHE_RS02495, TTHE_RS02500, TTHE_RS12920, TTHE_RS12925, TTHE_RS00385, TTHE_RS00390, MetaCyc_GHGH_81_MONOMER, TTHE_RS08230, TTHE_RS00075, cimA, MetaCyc_GHGH_2114_MONOMER, nifV, MetaCyc_GHGH_2303_MONOMER, adhE, MetaCyc_GHGH_2720_MONOMER, pta, MetaCyc_GHGH_1545_MONOMER, TTHE_RS07450, MetaCyc_GHGH_1544_MONOMER, ppdK, MetaCyc_GHGH_1245_MONOMER, TTHE_RS06710, TTHE_RS01960, TTHE_RS08225, MetaCyc_GHGH_1701_MONOMER, TTHE_RS10075, ilvN, ilvB, nifJ, MetaCyc_GHGH_355_MONOMER, MetaCyc_GHGH_522_MONOMER, MetaCyc_GHGH_2317_MONOMER, MetaCyc_GHGH_2667_MONOMER, MetaCyc_GHGH_2464_MONOMER, MetaCyc_GHGH_1990_MONOMER